AGORA2 Salmonella enterica subsp houtenae serovar 16 z4 z32 str RKS3027: Pyrimidine synthesis
Organism: Salmonella enterica subsp houtenae serovar 16 z4 z32 str RKS3027
23 reactions and 17 genes.

1. Carbamoyl-Phosphate Synthase (Glutamine-Hydrolysing) (CBPS), EC 6.3.5.5
   2 ATP + L-glutamine + H2O + Bicarbonate => 2 ADP + Carbamoyl phosphate + L-glutamate + 2 H+ + phosphate  (cytosol)
   Genes: 1240348.7.89_4.peg or 1240348.7.90_1.peg
   Rhea 18636; KEGG R00575; MetaNetX MNXR96485

2. aspartate carbamoyltransferase (ASPCT), EC 2.1.3.2
   L-aspartate + Carbamoyl phosphate => N-Carbamoyl-L-aspartate + H+ + phosphate  (cytosol)
   Genes: 1240348.7.4192_5.peg
   Rhea 20016; KEGG R01397; MetaNetX MNXR96080

3. Dihydroorotase (DHORTS), EC 3.5.2.3
   (S)-dihydroorotate + H2O <=> N-Carbamoyl-L-aspartate + H+  (cytosol)
   Genes: 1240348.7.1091_6.peg
   Rhea 24299; KEGG R01993; MetaNetX MNXR97428

4. CTP Synthase (Glutamine) (CTPS2), EC 6.3.4.2
   ATP + L-glutamine + H2O + UTP => ADP + CTP + L-glutamate + 2 H+ + phosphate  (cytosol)
   Genes: 1240348.7.2793_19.peg
   Rhea 26429; KEGG R00573; MetaNetX MNXR96945

5. dihydoorotic acid dehydrogenase (quinone8) (DHORD2), EC 1.3.5.2
   (S)-dihydroorotate + Ubiquinone-8 => Orotate + Ubiquinol-8  (cytosol)
   Genes: 1240348.7.915_7.peg
   MetaNetX MNXR68704

6. Orotidine-5-phosphate pyrophosphate phosphoribosyltransferase (OROTPT), EC 2.4.2.10
   Orotate + 5-Phospho-alpha-D-ribose 1-diphosphate => Orotidine 5-phosphate + Diphosphate  (cytosol)
   Genes: 1240348.7.3447_13.peg
   MetaNetX MNXR69599

7. Orotidine-5-Phosphate Decarboxylase (OMPDC), EC 4.1.1.23
   H+ + Orotidine 5-phosphate => CO2 + UMP  (cytosol)
   Genes: 1240348.7.1689_14.peg
   Rhea 11599; KEGG R00965; MetaNetX MNXR102190

8. dihydroorotic acid (menaquinone-8) (DHORD5), EC 1.3.5.2
   (S)-dihydroorotate + Menaquinone 8 => Menaquinol 8 + Orotate  (cytosol)
   Genes: 1240348.7.915_7.peg
   MetaNetX MNXR26702

9. Uridine Kinase (ATP:Uridine) (URIK1), EC 2.7.1.213, 2.7.1.48
   ATP + Uridine => ADP + H+ + UMP  (cytosol)
   Genes: D088_RS1000000981360
   KEGG R00964; MetaNetX MNXR105162

10. cytidine kinase (dCTP:Cytidine) (URIK10), EC 2.7.1.48
   Cytidine + dCTP => CMP + dCDP + H+  (cytosol)
   Genes: D088_RS1000000981360
   MetaNetX MNXR73903

11. cytidine kinase (dUTP:Cytidine) (URIK11), EC 2.7.1.48
   Cytidine + dUTP => CMP + dUDP + H+  (cytosol)
   Genes: D088_RS1000000981360
   MetaNetX MNXR73904

12. cytidine kinase (dATP:Cytidine) (URIK12), EC 2.7.1.48
   Cytidine + dATP => CMP + dADP + H+  (cytosol)
   Genes: D088_RS1000000981360
   MetaNetX MNXR59265

13. cytidine kinase (dGTP:Cytidine) (URIK13), EC 2.7.1.48
   Cytidine + dGTP => CMP + dGDP + H+  (cytosol)
   Genes: D088_RS1000000981360
   MetaNetX MNXR73843

14. cytidine kinase (dTTP:Cytidine) (URIK14), EC 2.7.1.48
   Cytidine + dTTP => CMP + dTDP + H+  (cytosol)
   Genes: D088_RS1000000981360
   MetaNetX MNXR73844

15. uridine kinase (GTP:Uridine) (URIK2), EC 2.7.1.48
   GTP + Uridine => GDP + H+ + UMP  (cytosol)
   Genes: D088_RS1000000981360
   KEGG R00968; MetaNetX MNXR105163

16. uridine kinase (ITP:Uridine) (URIK3), EC 2.7.1.48
   ITP(3-) + Uridine => H+ + IDP(3-) + UMP  (cytosol)
   Genes: D088_RS1000000981360
   KEGG R00970; MetaNetX MNXR105164

17. uridine kinase (UTP:Uridine) (URIK4), EC 2.7.1.48
   Uridine + UTP => H+ + UDP + UMP  (cytosol)
   Genes: D088_RS1000000981360
   MetaNetX MNXR73712

18. uridine kinase (dCTP:Uridine) (URIK5), EC 2.7.1.48
   dCTP + Uridine => dCDP + H+ + UMP  (cytosol)
   Genes: D088_RS1000000981360
   MetaNetX MNXR73895

19. uridine kinase (dUTP:Uridine) (URIK6), EC 2.7.1.48
   dUTP + Uridine => dUDP + H+ + UMP  (cytosol)
   Genes: D088_RS1000000981360
   MetaNetX MNXR73896

20. uridine kinase (dATP:Uridine) (URIK7), EC 2.7.1.48
   dATP + Uridine => dADP + H+ + UMP  (cytosol)
   Genes: D088_RS1000000981360
   MetaNetX MNXR59266

21. uridine kinase (dGTP:Uridine) (URIK8), EC 2.7.1.48
   dGTP + Uridine => dGDP + H+ + UMP  (cytosol)
   Genes: D088_RS1000000981360
   MetaNetX MNXR73814

22. uridine kinase (dTTP:Uridine) (URIK9), EC 2.7.1.48
   dTTP + Uridine => dTDP + H+ + UMP  (cytosol)
   Genes: D088_RS1000000981360
   MetaNetX MNXR73845

23. yUMP synthetase (YUMPS), EC 4.2.1.70
   alpha-D-Ribose 5-phosphate + uracil <=> H2O + Pseudouridine 5-phosphate  (cytosol)
   Genes: (D088_RS1000000985780 and D088_RS1000000982165) or (D088_RS1000000972750 and D088_RS1000000983760 and D088_RS1000000976900 and D088_RS1000000977040 and D088_RS1000000979660 and D088_RS1000000981805)
   MetaNetX MNXR70083

Genes: 1240348.7.4192_5.peg, 1240348.7.89_4.peg, 1240348.7.90_1.peg, 1240348.7.2793_19.peg, 1240348.7.915_7.peg, 1240348.7.1091_6.peg, 1240348.7.1689_14.peg, 1240348.7.3447_13.peg, D088_RS1000000981360, D088_RS1000000985780, D088_RS1000000982165, D088_RS1000000972750, D088_RS1000000983760, D088_RS1000000976900, D088_RS1000000977040, D088_RS1000000979660, D088_RS1000000981805